# De Novo Triacylglycerol Biosynthesis TG(i-22:0/15:0/18:0) (SMP0107834, PW108875)

Organism: Rattus norvegicus
Category: Metabolic

## Reactions
1. NADH + Dihydroxyacetone phosphate + Hydrogen Ion => NAD + Glycerol 3-phosphate; catalysed by Glycerol-3-phosphate dehydrogenase [NAD(+)], cytoplasmic (Gpd1l)
2. Isodocosanoyl-CoA + Glycerol 3-phosphate => Coenzyme A + LPA(i-22:0/0:0); catalysed by Glycerol-3-phosphate acyltransferase 2, mitochondrial (Gpat2)
3. Transport: LPA(i-22:0/0:0) [Mitochondrial Outer Membrane] => LPA(i-22:0/0:0) [Endoplasmic Reticulum Membrane]
4. LPA(i-22:0/0:0) + Pentadecanoyl-CoA => Coenzyme A + PA(i-22:0/15:0); catalysed by 1-acylglycerol-3-phosphate O-acyltransferase 1
5. Water + PA(i-22:0/15:0) => DG(i-22:0/15:0/0:0) + Phosphate; catalysed by Lipin 2
6. DG(i-22:0/15:0/0:0) + Stearoyl-CoA => Coenzyme A + TG(i-22:0/15:0/18:0); catalysed by Diacylglycerol O-acyltransferase (Dgat1)

## Linked pathways
Glycolysis via Dihydroxyacetone phosphate

## Proteins
Glycerol-3-phosphate dehydrogenase [NAD(+)] (Gpd1l, D3ZAP9); Glycerol-3-phosphate acyltransferase 2, mitochondrial (Gpat2, D3ZI76); 1-acylglycerol-3-phosphate O-acyltransferase 1; Lipin 2; Diacylglycerol O-acyltransferase 1 (Dgat1, Q9ERM3)

## Metabolites
Coenzyme A; DG(i-22:0/15:0/0:0); Dihydroxyacetone phosphate; Glycerol 3-phosphate; Hydrogen Ion; Isodocosanoyl-CoA; LPA(i-22:0/0:0); NAD; NADH; PA(i-22:0/15:0); Pentadecanoyl-CoA; Phosphate; Stearoyl-CoA; TG(i-22:0/15:0/18:0); Water

## Summary
A triglyceride (TG, triacylglycerol, TAG, or triacylglyceride) is an ester derived from glycerol and three fatty acids. Triglycerides are the main constituents of body fat in humans and other animals, as well as vegetable fat. They are also present in the blood to enable the bidirectional transference of adipose fat and blood glucose from the liver, and are a major component of human skin oils (Wikipedia). De novo biosynthesis of triglycerides is also known as the phosphatidic acid pathway, and it is mainly associated with the liver and adipose tissue. All membrane-localized enzymes are coloured dark green in the image. First, dihydroxyacetone phosphate (or glycerone phosphate) from glycolysis is used by the cytosolic enzyme glycerol-3-phosphate dehydrogenase [NAD(+)] to synthesize sn-glycerol 3-phosphate. Second, the mitochondrial outer membrane enzyme glycerol-3-phosphate acyltransferase esterifies an acyl-group to the sn-1 position of sn-glycerol 3-phosphate to form 1-acyl-sn-glycerol 3-phosphate (lysophosphatidic acid or LPA). The next three steps are localized to the endoplasmic reticulum membrane. The enzyme 1-acyl-sn-glycerol-3-phosphate acyltransferase converts LPA into phosphatidic acid (1,2-diacyl-sn-glycerol 3-phosphate) by esterifying an acyl-group to the sn-2 position of the glycerol backbone. Next, magnesium-dependent phosphatidate phosphatase catalyzes the conversion of phosphatidic acid into diacylglycerol. Last, the enzyme diacylglycerol O-acyltransferase synthesizes triacylglycerol from diacylglycerol and a fatty acyl-CoA.